Path2Models BMID000000142466: Glycolysis / Gluconeogenesis
Organism: Staphylococcus aureus (strain 04-02981)
43 reactions and 46 genes.
The model assigns no subsystems; reactions are grouped by the KEGG pathway of their KEGG reaction, so a group may be only a fragment of its pathway. Arrows are two-way because the pipeline did not curate directions.

reaction | equation | compartment | EC | gene rule | PMID
D-fructose-1,6-bisphosphate D-glyceraldehyde-3-phosphate-lyase (glycerone-phosphate-forming) | D-fructofuranose 1,6-bisphosphate(4-) ⇌ D-glyceraldehyde 3-phosphate + glycerone phosphate | intracellular | 4.1.2.13 | SA2981_2065 or SA2981_2544 | -
D-glyceraldehyde-3-phosphate:NAD+ oxidoreductase (phosphorylating) | H(+) + NADH(2-) + 3-phosphonato-D-glyceroyl phosphate(4-) ⇌ D-glyceraldehyde 3-phosphate + NAD(+) + phosphate | intracellular | 1.2.1.12, 1.2.1.13, 1.2.1.59 | SA2981_0750 or SA2981_1646 | -
D-glyceraldehyde-3-phosphate aldose-ketose-isomerase | glycerone phosphate ⇌ D-glyceraldehyde 3-phosphate | intracellular | 5.3.1.1 | SA2981_0752 | -
D-glyceraldehyde-3-phosphate:NADP+ oxidoreductase (phosphorylating) | H(+) + 3-phosphonato-D-glyceroyl phosphate(4-) + NADPH ⇌ NADP(+) + D-glyceraldehyde 3-phosphate + phosphate | intracellular | 1.2.1.13, 1.2.1.59 | SA2981_0750 or SA2981_1646 | -
Ethanol:NADP+ oxidoreductase | H(+) + NADPH + acetaldehyde ⇌ ethanol + NADP(+) | intracellular | 1.1.1.1, 1.1.1.184, 1.1.1.191, 1.1.1.2, 1.1.1.21, 1.1.1.215, 1.1.1.263, 1.1.1.265, 1.1.1.283, 1.1.1.71, 1.1.1.72, 1.1.1.79, 1.1.1.91 | SA2981_0149 or SA2981_0582 | -
ethanol:NAD+ oxidoreductase | H(+) + NADH(2-) + acetaldehyde ⇌ ethanol + NAD(+) | intracellular | 1.1.1.1, 1.1.1.6, 1.1.1.71, 1.1.1.78 | SA2981_0149 or SA2981_0582 | -
ethanol:cytochrome c oxidoreductase | 2 H(+) + 2 ferrocytochrome c + acetaldehyde ⇌ 2 ferricytochrome c + ethanol | intracellular | 1.1.2.8 | SA2981_0149 or SA2981_0582 | -
ethanol:cytochrome c oxidoreductase | 2 H(+) + 2 a reduced cytochrome cL + acetaldehyde ⇌ ethanol + 2 Cytochrome cL | intracellular | 1.1.2.7 | SA2981_0149 or SA2981_0582 | -
(S)-Lactate:NAD+ oxidoreductase | H(+) + NADH(2-) + pyruvate ⇌ (S)-lactate + NAD(+) | intracellular | 1.1.1.27 | SA2981_0241 or SA2981_2540 | -
enzyme N6-(dihydrolipoyl)lysine:NAD+ oxidoreductase | H(+) + NADH(2-) + Enzyme N6-(lipoyl)lysine ⇌ dihydrolipoylprotein + NAD(+) | intracellular | 1.8.1.4 | SA2981_1053 or SA2981_1477 or SA2981_1247 or SA2981_1248 or SA2981_1366 or SA2981_1367 or SA2981_1474 or SA2981_1475 or SA2981_1476 or SA2981_1050 or SA2981_1051 or SA2981_1052 | -
acetyl-CoA:enzyme N6-(dihydrolipoyl)lysine S-acetyltransferase | dihydrolipoylprotein + acetyl-CoA(4-) ⇌ CoA + [Dihydrolipoyllysine-residue acetyltransferase] S-acetyldihydrolipoyllysine | intracellular | 2.3.1.12 | SA2981_1052 or SA2981_1050 or SA2981_1051 or SA2981_1053 or SA2981_1477 | -
R03270 | H(+) + [Dihydrolipoyllysine-residue acetyltransferase] S-acetyldihydrolipoyllysine + Thiamine diphosphate ⇌ 2-Hydroxyethyl-ThPP + Enzyme N6-(lipoyl)lysine | intracellular | 1.2.4.1 | SA2981_1050 or SA2981_1051 or SA2981_1052 or SA2981_1053 or SA2981_1477 | -
pyruvate:thiamin diphosphate acetaldehydetransferase (decarboxylating) | H(+) + H(+) + pyruvate + Thiamine diphosphate ⇌ CO(2) + 2-Hydroxyethyl-ThPP | intracellular | 1.2.4.1, 2.2.1.6, 4.1.1.1 | SA2981_1050 or SA2981_1051 or SA2981_1995 or SA2981_1996 or SA2981_2144 or SA2981_1052 or SA2981_1053 or SA2981_1477 | -
ATP:oxaloacetate carboxy-lyase (transphosphorylating;phosphoenolpyruvate-forming) | CO(2) + ADP + phosphoenolpyruvate ⇌ ATP + oxaloacetate | intracellular | 4.1.1.49 | SA2981_1746 | -
GTP:oxaloacetate carboxy-lyase (adding GTP;phosphoenolpyruvate-forming) | H(+) + oxaloacetate + GTP ⇌ CO(2) + GDP(2-) + phosphoenolpyruvate | intracellular | 4.1.1.32 | SA2981_1746 | -
pyruvate:ferredoxin 2-oxidoreductase (CoA-acetylating) | H(+) + CO(2) + reduced ferredoxin + acetyl-CoA(4-) ⇌ CoA + oxidized ferredoxin + pyruvate | intracellular | 1.2.7.-, 1.2.7.1 | SA2981_0226 or SA2981_1050 or SA2981_1051 or SA2981_1052 or SA2981_1053 or SA2981_1477 | -
ATP:pyruvate 2-O-phosphotransferase | pyruvate + ATP ⇌ H(+) + ADP + phosphoenolpyruvate | intracellular | 2.7.1.40 | SA2981_1656 or SA2981_1425 | -
2-phospho-D-glycerate hydro-lyase (phosphoenolpyruvate-forming) | H2O + phosphoenolpyruvate ⇌ 2-phospho-D-glycerate | intracellular | 4.2.1.11 | SA2981_0754 | -
2-Phospho-D-glycerate 2,3-phosphomutase | 3-phospho-D-glycerate ⇌ 2-phospho-D-glycerate | intracellular | 5.4.2.1, 5.4.2.4 | SA2981_0375 or SA2981_0753 or SA2981_0779 or SA2981_2353 | -
ITP:oxaloacetate carboxy-lyase (adding ITP; phosphoenolpyruvate-forming) | H(+) + CO(2) + phosphoenolpyruvate + IDP ⇌ ITP(3-) + oxaloacetate | intracellular | 4.1.1.32, 4.1.1.49 | SA2981_1746 | -
ATP:D-fructose-6-phosphate 1-phosphotransferase | H(+) + D-fructofuranose 1,6-bisphosphate(4-) + ADP ⇌ ATP + beta-D-fructofuranose 6-phosphate(2-) | intracellular | 2.7.1.11 | SA2981_1657 or SA2981_2452 | -
D-Fructose-1,6-bisphosphate 1-phosphohydrolase | H2O + D-fructofuranose 1,6-bisphosphate(4-) ⇌ beta-D-fructofuranose 6-phosphate(2-) + phosphate | intracellular | 3.1.3.11 | SA2981_2452 or SA2981_1657 | -
alpha-D-Glucose 6-phosphate ketol-isomerase | beta-D-fructofuranose 6-phosphate(2-) ⇌ alpha-D-glucose 6-phosphate(2-) | intracellular | 5.3.1.9 | SA2981_0917 | -
Protein-N(pai)-phosphohistidine:sugar N(pai)-phosphotransferase | 2 H(+) + alpha-D-glucose 6-phosphate(2-) + Protein histidine ⇌ D-glucopyranose + Protein N(pi)-phospho-L-histidine | intracellular | 2.7.1.69 | SA2981_0242 or SA2981_1376 | -
Protein-N(pai)-phosphohistidine:sugar N(pai)-phosphotransferase | 2 H(+) + arbutin 6-phosphate + Protein histidine ⇌ hydroquinone O-beta-D-glucopyranoside + Protein N(pi)-phospho-L-histidine | intracellular | 2.7.1.69 | SA2981_1376 or SA2981_2262 | -
Protein-N(pai)-phosphohistidine:sugar N(pai)-phosphotransferase | 2 H(+) + salicin-6-phosphate + Protein histidine ⇌ salicin + Protein N(pi)-phospho-L-histidine | intracellular | 2.7.1.69 | SA2981_1376 | -
alpha-D-Glucose 1-phosphate 1,6-phosphomutase | alpha-D-glucose 6-phosphate(2-) ⇌ alpha-D-glucose 1-phosphate(2-) | intracellular | 5.4.2.10, 5.4.2.2, 5.4.2.5, 5.4.2.6, 5.4.2.8 | SA2981_2427 | -
alpha-D-Glucose 6-phosphate ketol-isomerase | alpha-D-glucose 6-phosphate(2-) ⇌ beta-D-glucose 6-phosphate(2-) | intracellular | 5.1.3.15, 5.3.1.9 | SA2981_0917 | -
D-glucose-6-phosphate aldose-ketose-isomerase | beta-D-fructofuranose 6-phosphate(2-) ⇌ beta-D-glucose 6-phosphate(2-) | intracellular | 5.3.1.9 | SA2981_0917 | -
ATP:beta-D-glucose 6-phosphotransferase | H(+) + beta-D-glucose 6-phosphate(2-) + ADP ⇌ beta-D-glucose + ATP | intracellular | 2.7.1.1, 2.7.1.2 | SA2981_1505 | -
D-glucose 1-epimerase | beta-D-glucose ⇌ alpha-D-glucose | intracellular | 5.1.3.3 | SA2981_2277 | -
ATP:alpha-D-glucose 6-phosphotransferase | H(+) + alpha-D-glucose 6-phosphate(2-) + ADP ⇌ ATP + alpha-D-glucose | intracellular | 2.7.1.1, 2.7.1.2 | SA2981_1505 | -
alpha-D-Glucose 6-phosphate phosphohydrolase | H2O + alpha-D-glucose 6-phosphate(2-) ⇌ phosphate + alpha-D-glucose | intracellular | 3.1.3.9 | SA2981_1505 | -
Polyphosphate:D-glucose 6-phosphotransferase | an oligophosphate + alpha-D-glucose ⇌ an oligophosphate + alpha-D-glucose 6-phosphate(2-) | intracellular | 2.7.1.63 | SA2981_1505 | -
Polyphosphate:D-glucose 6-phosphotransferase | beta-D-glucose + an oligophosphate ⇌ an oligophosphate + beta-D-glucose 6-phosphate(2-) | intracellular | 2.7.1.63 | SA2981_1505 | -
Arbutin 6-phosphate glucohydrolase | H2O + arbutin 6-phosphate ⇌ hydroquinone + beta-D-glucose 6-phosphate(2-) | intracellular | 3.2.1.86 | SA2981_0266 | -
Salicin 6-phosphate glucohydrolase | H2O + salicin-6-phosphate ⇌ salicyl alcohol + beta-D-glucose 6-phosphate(2-) | intracellular | 3.2.1.86 | SA2981_0266 | -
ADP:D-glucose 6-phosphotransferase | H(+) + AMP + beta-D-glucose 6-phosphate(2-) ⇌ beta-D-glucose + ADP | intracellular | 2.7.1.147 | SA2981_1505 | -
ADP:D-glucose 6-phosphotransferase | H(+) + AMP + alpha-D-glucose 6-phosphate(2-) ⇌ ADP + alpha-D-glucose | intracellular | 2.7.1.147 | SA2981_1505 | -
ADP:D-fructose-6-phosphate 1-phosphotransferase | H(+) + AMP + D-fructofuranose 1,6-bisphosphate(4-) ⇌ ADP + beta-D-fructofuranose 6-phosphate(2-) | intracellular | 2.7.1.146 | SA2981_1657 or SA2981_2452 | -
ATP:3-phospho-D-glycerate 1-phosphotransferase | 3-phosphonato-D-glyceroyl phosphate(4-) + ADP ⇌ 3-phospho-D-glycerate + ATP | intracellular | 2.7.2.3 | SA2981_0751 | -
Acetate:CoA ligase (AMP-forming) | diphosphate(3-) + AMP + acetyl-CoA(4-) ⇌ CoA + acetate + ATP | intracellular | 6.2.1.1 | SA2981_1691 or SA2981_2547 | -
Acetate:CoA ligase (ADP-forming) | CoA + acetate + ATP ⇌ acetyl-CoA(4-) + ADP + phosphate | intracellular | 6.2.1.13 | SA2981_1691 or SA2981_2547 | -

Genes: SA2981_2065, SA2981_2544, SA2981_0149, SA2981_0582, SA2981_1050, SA2981_1051, SA2981_1995, SA2981_1996, SA2981_2144, SA2981_1052, SA2981_1053, SA2981_1477, SA2981_0241, SA2981_2540, SA2981_1656, SA2981_1425, SA2981_0754, SA2981_0375, SA2981_0753, SA2981_0779, SA2981_2353, SA2981_0750, SA2981_1646, SA2981_0752, SA2981_1657, SA2981_2452, SA2981_0242, SA2981_1376, SA2981_0917, SA2981_2427, SA2981_1505, SA2981_2277, SA2981_1247, SA2981_1248, SA2981_1366, SA2981_1367, SA2981_1474, SA2981_1475, SA2981_1476, SA2981_0751, SA2981_2262, SA2981_0266, SA2981_1746, SA2981_1691, SA2981_2547, SA2981_0226